ModelinRefCondition_mlthf_c (bgoli/cbmpy-dev): Valine, leucine, and isoleucine metabolism
Organism: an organism or community that the file does not name
14 reactions.
The model file names no subsystems; reactions are grouped by the subsystem or pathway that their identifiers have in BiGG, VMH, KEGG or MetaCyc, so a group may be only a fragment of its pathway.

1. 3-isopropylmalate dehydrogenase reversible (IPMD), EC 1.1.1.85
   NAD+ + 3-Carboxy-2-hydroxy-4-methylpentanoate => H+ + NADH + 3-Carboxy-4-methyl-2-oxopentanoate  (cytosol)

2. 2-Oxo-4-methyl-3-carboxypentanoate decarboxylation (OMCDC), EC 1.1.1.85
   H+ + 3-Carboxy-4-methyl-2-oxopentanoate => CO2 + 4-Methyl-2-oxopentanoate  (cytosol)

3. leucine transaminase (irreversible) (LEUTAi), EC 2.6.1.42, 2.6.1.6, 2.6.1.67
   L-Glutamate + 4-Methyl-2-oxopentanoate => 2-Oxoglutarate + L-Leucine  (cytosol)

4. valine transaminase (VALTA), EC 2.6.1.42, 2.6.1.6
   2-Oxoglutarate + L-Valine <=> L-Glutamate + 3-Methyl-2-oxobutanoate  (cytosol)

5. 2-isopropylmalate synthase (IPPS), EC 2.3.3.13
   H2O + Acetyl-CoA + 3-Methyl-2-oxobutanoate => H+ + CoA + 3-Carboxy-3-hydroxy-4-methylpentanoate  (cytosol)

6. 2-isopropylmalate hydratase (IPPMIb), EC 4.2.1.33
   H2O + 2-Isopropylmaleate <=> 3-Carboxy-3-hydroxy-4-methylpentanoate  (cytosol)

7. leucine transaminase (LEUTA), EC 2.6.1.42, 2.6.1.6, 2.6.1.67
   2-Oxoglutarate + L-Leucine <=> L-Glutamate + 4-Methyl-2-oxopentanoate  (cytosol)

8. isoleucine transaminase (ILETA), EC 2.6.1.42
   2-Oxoglutarate + L-Isoleucine <=> L-Glutamate + (S)-3-Methyl-2-oxopentanoate  (cytosol)

9. Dihydroxy-acid dehydratase (2,3-dihydroxy-3-methylpentanoate) (DHAD2), EC 4.2.1.9
   (R)-2,3-Dihydroxy-3-methylpentanoate => H2O + (S)-3-Methyl-2-oxopentanoate  (cytosol)

10. acetolactate synthase (ACLS), EC 2.2.1.6
   H+ + 2 Pyruvate => CO2 + (S)-2-Acetolactate  (cytosol)

11. L-threonine deaminase (THRD_L), EC 4.3.1.19
   L-Threonine => Ammonium + 2-Oxobutanoate  (cytosol)

12. 2-aceto-2-hydroxybutanoate synthase (ACHBS), EC 2.2.1.6
   H+ + Pyruvate + 2-Oxobutanoate => CO2 + (S)-2-Aceto-2-hydroxybutanoate  (cytosol)

13. 3-isopropylmalate dehydratase (IPPMIa), EC 4.2.1.33
   3-Carboxy-2-hydroxy-4-methylpentanoate <=> H2O + 2-Isopropylmaleate  (cytosol)

14. dihydroxy-acid dehydratase (2,3-dihydroxy-3-methylbutanoate) (DHAD1), EC 4.2.1.9
   (R)-2,3-Dihydroxy-3-methylbutanoate => H2O + 3-Methyl-2-oxobutanoate  (cytosol)